blankName (saracardoso/Metabolic_Models): Glucocorticoid biosynthesis
Organism: Homo sapiens
11 reactions and 8 genes.

1. MAR01979, EC 1.1.1.145
   NAD+ + pregnenolone → H+ + NADH + pregn-5-ene-3,20-dione  (cytosol)
   Genes: HSD3B1 or HSD3B2
   Evidence: PMID 2243100, 2770297, 1944309, 12832414 Closed in the default model.

2. MAR01980, EC 5.3.3.1
   pregn-5-ene-3,20-dione → progesterone  (cytosol)
   Genes: HSD3B1 or HSD3B2
   Evidence: PMID 2243100, 2770297, 1944309, 12832414 Closed in the default model.

3. MAR01981, EC 1.14.99.9
   H+ + NADPH + O2 + progesterone → 17alpha-hydroxyprogesterone + H2O + NADP+  (cytosol)
   Genes: CYP17A1
   Evidence: PMID 10406467

4. MAR01985, EC 1.14.99.-
   17alpha-hydroxyprogesterone + NADPH + O2 → 4-androstene-3,17-dione + acetate + H2O + NADP+  (cytosol)
   Genes: CYP17A1 or BCO2
   Evidence: PMID 7578007, 10049998, 10049998, 7578007

5. MAR01988, EC 1.14.99.10
   17alpha-hydroxyprogesterone + H+ + NADPH + O2 → 11-deoxycortisol + H2O + NADP+  (cytosol)
   Genes: CYP21A2
   Evidence: PMID 3487786, 3038528 Closed in the default model.

6. MAR01987, EC 1.14.99.-
   17alpha-hydroxyprogesterone + NADPH + O2 ⇌ 4-androstene-3,17-dione + acetate + H2O + NADP+  (endoplasmic reticulum)
   Genes: CYP17A1 or BCO2
   Evidence: PMID 7578007, 10049998, 10049998, 7578007

7. MAR01995, EC 1.14.15.4
   11-deoxycortisol + H+ + NADPH + O2 → cortisol + H2O + NADP+  (mitochondria)
   Genes: CYP11B1 or CYP11B2
   Evidence: PMID 2592361, 1741400, 9536209 Closed in the default model.

8. MAR02000, EC 1.14.15.4, 1.14.99.-
   cortisol + H+ + 2 NADPH + O2 → 11beta-hydroxyandrost-4-ene-3,17-dione + acetate + 2 H2O + 2 NADP+  (mitochondria)
   Genes: CYP17A1 or CYP11B1 or CYP11B2 or BCO2
   Evidence: PMID 10049998

9. MAR01996, EC 1.1.1.146
   cortisol + NADP+ → cortisone + H+ + NADPH  (cytosol)
   Genes: HSD11B1
   Evidence: PMID 1885595

10. MAR01999, EC 1.14.15.4, 1.14.99.9
   cortisol + H+ + 2 NADPH + O2 → 11beta-hydroxyandrost-4-ene-3,17-dione + acetate + 2 H2O + 2 NADP+  (cytosol)
   Genes: CYP17A1 or CYP11B1 or CYP11B2 or BCO2
   Evidence: PMID 10049998

11. MAR02001, EC 1.14.15.4, 1.14.99.-
   cortisol + H+ + 2 NADPH + O2 → 11beta-hydroxyandrost-4-ene-3,17-dione + acetate + 2 H2O + 2 NADP+  (endoplasmic reticulum)
   Genes: CYP17A1 or CYP11B1 or CYP11B2 or BCO2
   Evidence: PMID 10049998 Closed in the default model.